A KEGG organism pathway
Organism: Chryseobacterium sp. StRB126 (Prokaryotes > Bacteria > Bacteroidota > Chryseobacterium)
Genes are placed on KEGG's reference pathway by orthology. The organism may not use every step.

## Reaction sequence 1
(1) D-Ribulose 5-phosphate => D-Arabinose 5-phosphate. D-Arabinose 5-phosphate <=> D-Ribulose 5-phosphate (R01530, EC 5.3.1.13). Catalysed by arabinose-5-phosphate isomerase: CHSO_2972.
(2) D-Arabinose 5-phosphate => 3-Deoxy-D-manno-octulosonate 8-phosphate. 3-Deoxy-D-manno-octulosonate 8-phosphate + Orthophosphate <=> Phosphoenolpyruvate + D-Arabinose 5-phosphate + H2O (R03254, EC 2.5.1.55). Catalysed by 2-dehydro-3-deoxyphosphooctonate aldolase (KDO 8-P synthase): kdsA (CHSO_2710).
(3) 3-Deoxy-D-manno-octulosonate 8-phosphate => 3-Deoxy-D-manno-octulosonate. 3-Deoxy-D-manno-octulosonate 8-phosphate + H2O <=> 3-Deoxy-D-manno-octulosonate + Orthophosphate (R03350, EC 3.1.3.45). Catalysed by 3-deoxy-D-manno-octulosonate 8-phosphate phosphatase (KDO 8-P phosphatase): CHSO_0559.
(4) 3-Deoxy-D-manno-octulosonate => CMP-3-deoxy-D-manno-octulosonate. CTP + 3-Deoxy-D-manno-octulosonate <=> Diphosphate + CMP-3-deoxy-D-manno-octulosonate (R03351, EC 2.7.7.38). Catalysed by 3-deoxy-manno-octulosonate cytidylyltransferase (CMP-KDO synthetase): CHSO_2738.

## Reaction sequence 2
(1) D-Glucose 1-phosphate => dTDP-glucose. dTTP + D-Glucose 1-phosphate <=> Diphosphate + dTDP-glucose (R02328, EC 2.7.7.24). Catalysed by glucose-1-phosphate thymidylyltransferase: CHSO_0182.
(2) dTDP-glucose => dTDP-4-oxo-6-deoxy-D-glucose. dTDP-glucose <=> dTDP-4-oxo-6-deoxy-D-glucose + H2O (R06513, EC 4.2.1.46). Catalysed by dTDP-glucose 4,6-dehydratase: CHSO_0180.
(3) dTDP-4-oxo-6-deoxy-D-glucose <=> dTDP-4-dehydro-beta-L-rhamnose (R06514, EC 5.1.3.13). Catalysed by dTDP-4-dehydrorhamnose 3,5-epimerase: CHSO_3989.
(4) dTDP-4-dehydro-beta-L-rhamnose => dTDP-L-rhamnose. dTDP-L-rhamnose + NADP+ <=> dTDP-4-dehydro-beta-L-rhamnose + NADPH + H+ (R02777, EC 1.1.1.133). Catalysed by dTDP-4-dehydrorhamnose reductase: CHSO_4620.

## Reaction sequence 3
(1) D-Fructose 6-phosphate <=> D-Mannose 6-phosphate. D-Mannose 6-phosphate <=> D-Fructose 6-phosphate (R00772, EC 5.3.1.8). Catalysed by mannose-6-phosphate isomerase: pmi (CHSO_0291).
(2) D-Mannose 6-phosphate <=> D-Mannose 1-phosphate (R01818, EC 5.4.2.8). Catalysed by phosphomannomutase: glmM (CHSO_0594).
(3) D-Mannose 1-phosphate => GDP-mannose. GTP + D-Mannose 1-phosphate <=> Diphosphate + GDP-mannose (R00885, EC 2.7.7.13). Catalysed by mannose-1-phosphate guanylyltransferase: manC (CHSO_0501).

## Reaction sequence 4
(1) alpha-D-Galactose => alpha-D-Galactose 1-phosphate. ATP + alpha-D-Galactose <=> ADP + alpha-D-Galactose 1-phosphate (R01092, EC 2.7.1.6). Catalysed by galactokinase: galK (CHSO_3278).
(2) alpha-D-Galactose 1-phosphate => UDP-alpha-D-galactose. UDP-glucose + alpha-D-Galactose 1-phosphate <=> D-Glucose 1-phosphate + UDP-alpha-D-galactose (R00955, EC 2.7.7.12). Catalysed by UDPglucose--hexose-1-phosphate uridylyltransferase: galT (CHSO_3277).

## Reaction sequence 5
(1) UDP-glucose => UDP-glucuronate. UDP-glucose + H2O + 2 NAD+ <=> UDP-glucuronate + 2 NADH + 2 H+ (R00286, EC 1.1.1.22). Catalysed by UDPglucose 6-dehydrogenase: CHSO_0179.
(2) UDP-glucuronate <=> UDP-D-galacturonate (R01385, EC 5.1.3.6). Catalysed by UDP-glucuronate 4-epimerase: CHSO_0660.

## Reaction sequence 6 (genes listed for only part of it)
(1) D-Fructose 6-phosphate => D-Glucosamine 6-phosphate. L-Glutamine + D-Fructose 6-phosphate <=> L-Glutamate + D-Glucosamine 6-phosphate (R00768, EC 2.6.1.16). Catalysed by glutamine---fructose-6-phosphate transaminase (isomerizing): CHSO_1010.
(2) D-Glucosamine 6-phosphate => alpha-D-Glucosamine 1-phosphate. Reaction R02060. No gene is listed for this step.
(3) alpha-D-Glucosamine 1-phosphate => N-Acetyl-alpha-D-glucosamine 1-phosphate. Reaction R05332. No gene is listed for this step.
(4) N-Acetyl-alpha-D-glucosamine 1-phosphate => UDP-N-acetyl-alpha-D-glucosamine. Reaction R00416. No gene is listed for this step.
(5) UDP-N-acetyl-alpha-D-glucosamine => UDP-N-acetyl-3-(1-carboxyvinyl)-D-glucosamine. Phosphoenolpyruvate + UDP-N-acetyl-alpha-D-glucosamine <=> UDP-N-acetyl-3-(1-carboxyvinyl)-D-glucosamine + Orthophosphate (R00660, EC 2.5.1.7). Catalysed by UDP-N-acetylglucosamine 1-carboxyvinyltransferase: murA (CHSO_4150).
(6) UDP-N-acetyl-3-(1-carboxyvinyl)-D-glucosamine => UDP-N-acetylmuramate. UDP-N-acetylmuramate + NAD+ <=> UDP-N-acetyl-3-(1-carboxyvinyl)-D-glucosamine + NADH + H+ (R03191, EC 1.3.1.98). Catalysed by UDP-N-acetylmuramate dehydrogenase: murB (CHSO_4167). Alternatively: UDP-N-acetylmuramate + NADP+ <=> UDP-N-acetyl-3-(1-carboxyvinyl)-D-glucosamine + NADPH + H+ (R03192, EC 1.3.1.98). Catalysed by UDP-N-acetylmuramate dehydrogenase: murB.

## Reaction sequence 7 (genes listed for only part of it)
(1) UDP-N-acetyl-alpha-D-glucosamine => UDP-N-acetyl-2-amino-2-deoxy-D-glucuronate. UDP-N-acetyl-alpha-D-glucosamine + 2 NAD+ + H2O <=> UDP-N-acetyl-2-amino-2-deoxy-D-glucuronate + 2 NADH + 2 H+ (R00421, EC 1.1.1.136). Catalysed by UDP-N-acetyl-D-glucosamine/UDP-N-acetyl-D-galactosamine dehydrogenase: CHSO_4004.
(2) UDP-N-acetyl-2-amino-2-deoxy-D-glucuronate => UDP-2-acetamido-2-deoxy-alpha-D-ribo-hex-3-uluronate. Reaction R10140. No gene is listed for this step.
(3) UDP-2-acetamido-2-deoxy-alpha-D-ribo-hex-3-uluronate => UDP-2-acetamido-3-amino-2,3-dideoxy-alpha-D-glucuronate. UDP-2-acetamido-2-deoxy-alpha-D-ribo-hex-3-uluronate + L-Glutamate <=> UDP-2-acetamido-3-amino-2,3-dideoxy-alpha-D-glucuronate + 2-Oxoglutarate (R10141, EC 2.6.1.98). Catalysed by UDP-2-acetamido-2-deoxy-ribo-hexuluronate aminotransferase: degT2 (CHSO_1825).
(4) UDP-2-acetamido-3-amino-2,3-dideoxy-alpha-D-glucuronate => UDP-2,3-diacetamido-2,3-dideoxy-alpha-D-glucuronate. Acetyl-CoA + UDP-2-acetamido-3-amino-2,3-dideoxy-alpha-D-glucuronate <=> CoA + UDP-2,3-diacetamido-2,3-dideoxy-alpha-D-glucuronate (R10100, EC 2.3.1.201). Catalysed by UDP-2-acetamido-3-amino-2,3-dideoxy-glucuronate N-acetyltransferase: CHSO_0187.
(5) UDP-2,3-diacetamido-2,3-dideoxy-alpha-D-glucuronate => UDP-2,3-diacetamido-2,3-dideoxy-alpha-D-mannuronate. Reaction R09600. No gene is listed for this step.

## Reaction sequence 8 (genes listed for only part of it)
(1) 1,6-Anhydro-N-acetyl-beta-muramate => N-Acetylmuramic acid 6-phosphate. ATP + 1,6-Anhydro-N-acetyl-beta-muramate + H2O <=> ADP + N-Acetylmuramic acid 6-phosphate (R12755, EC 2.7.1.170). Catalysed by anhydro-N-acetylmuramic acid kinase: anmK (CHSO_3706).
(2) N-Acetylmuramic acid 6-phosphate => N-Acetylmuramate. Reaction R11785. No gene is listed for this step.
(3) N-Acetylmuramate => N-Acetylmuramic acid alpha-1-phosphate. N-Acetylmuramate + ATP <=> N-Acetylmuramic acid alpha-1-phosphate + ADP (R11024, EC 2.7.1.221). Catalysed by N-acetylmuramate 1-kinase: CHSO_0251.
(4) N-Acetylmuramic acid alpha-1-phosphate => UDP-N-acetylmuramate. N-Acetylmuramic acid alpha-1-phosphate + UTP <=> UDP-N-acetylmuramate + Diphosphate (R11025, EC 2.7.7.99). Catalysed by N-acetyl-alpha-D-muramate 1-phosphate uridylyltransferase: CHSO_0254.

## Reaction sequence 9 (genes listed for only part of it)
(1) alpha-D-Glucose => alpha-D-Glucose 6-phosphate. ATP + alpha-D-Glucose <=> ADP + alpha-D-Glucose 6-phosphate (R01786, EC 2.7.1.2). Catalysed by glucokinase: glk (CHSO_1497); glucokinase: CHSO_0653.
(2) alpha-D-Glucose 6-phosphate => D-Glucose 1-phosphate. D-Glucose 1-phosphate <=> alpha-D-Glucose 6-phosphate (R00959, EC 5.4.2.2). Catalysed by phosphoglucomutase: CHSO_2743.
(3) D-Glucose 1-phosphate => UDP-glucose. Reaction R00289. No gene is listed for this step.

## Further reactions
* UDP-N-acetyl-D-galactosamine => UDP-N-acetyl-D-galactosaminuronic acid. UDP-N-acetyl-D-galactosamine + 2 NAD+ + H2O <=> UDP-N-acetyl-D-galactosaminuronic acid + 2 NADH + 2 H+ (R06894, EC 1.1.1.-). Catalysed by UDP-N-acetyl-D-glucosamine/UDP-N-acetyl-D-galactosamine dehydrogenase: CHSO_4004.
* UDP-glucose <=> UDP-alpha-D-galactose (R00291, EC 5.1.3.2). Catalysed by UDP-glucose 4-epimerase: galE2 (CHSO_1827).
* D-Glucose 1-phosphate => ADP-glucose. ATP + D-Glucose 1-phosphate <=> Diphosphate + ADP-glucose (R00948, EC 2.7.7.27). Catalysed by glucose-1-phosphate adenylyltransferase: glgC (CHSO_2847).
* alpha-D-Glucose 6-phosphate <=> D-Fructose 6-phosphate (R13199, EC 5.3.1.9). Catalysed by glucose-6-phosphate isomerase: CHSO_4753.
* N-Acetyl-D-glucosamine => N-Acetyl-alpha-D-glucosamine 1-phosphate. N-Acetyl-D-glucosamine + ATP <=> N-Acetyl-alpha-D-glucosamine 1-phosphate + ADP (R08968, EC 2.7.1.162, 2.7.1.-). Catalysed by N-acetylmuramate 1-kinase: CHSO_0251.
* D-Fructose => D-Fructose 6-phosphate. ATP + D-Fructose <=> ADP + D-Fructose 6-phosphate (R00760, EC 2.7.1.4). Catalysed by fructokinase: CHSO_3349.

This pathway is Biosynthesis of nucleotide sugars - Chryseobacterium sp. StRB126.
KEGG pathway chz01250
Class: Pathway map

## Modules complete in this genome
* CMP-KDO biosynthesis, ribulose-5P => CMP-KDO (M00063)
* UDP-Gal biosynthesis, Gal => UDP-Gal (M00554)
* dTDP-L-Rha biosynthesis, Glc-1P => dTDP-L-Rha (M00793)
* UDP-GlcA/GalA biosynthesis, UDP-Glc => UDP-GlcA => UDP-GalA (M00999)
* GDP-Man biosynthesis, Fru-6P => GDP-Man (M01000)
